glucose and glucose-1-phosphate degradation in an organism or community that the file does not name
Subsystem of BP (cumbof/muODE), a genome-scale metabolic model of an organism or community that the file does not name. It holds 42 reactions and 2 genes.

1. ATP:D-glucose 6-phosphotransferase (rxn00216_c0), EC 2.7.1.1, 2.7.1.2
   D-Glucose + ATP → H+ + ADP + D-glucose-6-phosphate  (cytosol)
   Genes: ABXX02000003_1_392

2. alpha-D-Glucose 1-phosphate 1,6-phosphomutase (rxn00704_c0), EC 5.4.2.2
   Glucose-1-phosphate ⇌ D-glucose-6-phosphate  (cytosol)
   Genes: ABXX02000001_1_243

3. ITP:D-glucose 6-phosphotransferase (rxn00518_c0), EC 2.7.1.1, 2.7.1.2
   D-Glucose + ITP → H+ + D-glucose-6-phosphate + IDP  (cytosol)
   Genes: ABXX02000003_1_392

4. ATP:D-fructose 6-phosphotransferase (rxn00547_c0), EC 2.7.1.1, 2.7.1.2
   ATP + D-Fructose → H+ + ADP + D-fructose-6-phosphate  (cytosol)
   Genes: ABXX02000003_1_392

5. ITP:D-fructose 6-phosphotransferase (rxn00635_c0), EC 2.7.1.1, 2.7.1.2
   D-Fructose + ITP → H+ + IDP + D-fructose-6-phosphate  (cytosol)
   Genes: ABXX02000003_1_392

6. D-Ribose 1,5-phosphomutase (rxn00778_c0), EC 5.4.2.2
   Ribose 1-phosphate ⇌ ribose-5-phosphate  (cytosol)
   Genes: ABXX02000001_1_243

7. dATP:D-glucose 6-phosphotransferase (rxn00841_c0), EC 2.7.1.1, 2.7.1.2
   D-Glucose + dATP → H+ + D-glucose-6-phosphate + dADP  (cytosol)
   Genes: ABXX02000003_1_392

8. dATP:D-fructose 6-phosphotransferase (rxn00842_c0), EC 2.7.1.1, 2.7.1.2
   D-Fructose + dATP → H+ + D-fructose-6-phosphate + dADP  (cytosol)
   Genes: ABXX02000003_1_392

9. ATP:D-mannose 6-phosphotransferase (rxn00975_c0), EC 2.7.1.1, 2.7.1.2
   ATP + D-Mannose → H+ + ADP + D-mannose-6-phosphate  (cytosol)
   Genes: ABXX02000003_1_392

10. ITP:D-mannose 6-phosphotransferase (rxn00976_c0), EC 2.7.1.1, 2.7.1.2
   ITP + D-Mannose → H+ + IDP + D-mannose-6-phosphate  (cytosol)
   Genes: ABXX02000003_1_392

11. dATP:D-mannose 6-phosphotransferase (rxn00978_c0), EC 2.7.1.1, 2.7.1.2
   dATP + D-Mannose → H+ + dADP + D-mannose-6-phosphate  (cytosol)
   Genes: ABXX02000003_1_392

12. ATP:beta-D-glucose 6-phosphotransferase (rxn01169_c0), EC 2.7.1.1, 2.7.1.2
   beta-D-Glucose + ATP → H+ + ADP + beta-D-Glucose 6-phosphate  (cytosol)
   Genes: ABXX02000003_1_392

13. alpha-D-glucose 1,6-phosphomutase (rxn12204_c0), EC 5.4.2.2
   Glucose-1-phosphate ⇌ beta-D-Glucose 6-phosphate  (cytosol)
   Genes: ABXX02000001_1_243

14. ATP:D-glucosamine 6-phosphotransferase (rxn01439_c0), EC 2.7.1.1, 2.7.1.2
   ATP + GLUM → H+ + ADP + D-Glucosamine phosphate  (cytosol)
   Genes: ABXX02000003_1_392

15. ITP:D-glucosamine 6-phosphotransferase (rxn01442_c0), EC 2.7.1.1, 2.7.1.2
   ITP + GLUM → H+ + IDP + D-Glucosamine phosphate  (cytosol)
   Genes: ABXX02000003_1_392

16. dATP:D-glucosamine 6-phosphotransferase (rxn01443_c0), EC 2.7.1.1, 2.7.1.2
   dATP + GLUM → H+ + D-Glucosamine phosphate + dADP  (cytosol)
   Genes: ABXX02000003_1_392

17. ATP:D-hexose 6-phosphotransferase (rxn02042_c0), EC 2.7.1.1, 2.7.1.2
   ATP + D-Hexose → ADP + D-Hexose 6-phosphate  (cytosol)
   Genes: ABXX02000003_1_392

18. ITP:D-hexose 6-phosphotransferase (rxn02043_c0), EC 2.7.1.1, 2.7.1.2
   ITP + D-Hexose → IDP + D-Hexose 6-phosphate  (cytosol)
   Genes: ABXX02000003_1_392

19. dATP:D-hexose 6-phosphotransferase (rxn02044_c0), EC 2.7.1.1, 2.7.1.2
   dATP + D-Hexose → dADP + D-Hexose 6-phosphate  (cytosol)
   Genes: ABXX02000003_1_392

20. ATP:D-hexose 6-phosphotransferase (rxn02057_c0), EC 2.7.1.1, 2.7.1.2
   ATP + Sorbitol → H+ + ADP + Sorbitol 6-phosphate  (cytosol)
   Genes: ABXX02000003_1_392

21. ITP:D-hexose 6-phosphotransferase (rxn02059_c0), EC 2.7.1.1, 2.7.1.2
   ITP + Sorbitol → H+ + IDP + Sorbitol 6-phosphate  (cytosol)
   Genes: ABXX02000003_1_392

22. dATP:D-hexose 6-phosphotransferase (rxn02060_c0), EC 2.7.1.1, 2.7.1.2
   Sorbitol + dATP → H+ + dADP + Sorbitol 6-phosphate  (cytosol)
   Genes: ABXX02000003_1_392

23. alpha-D-Hexose 1-phosphate 1,6-phosphomutase (rxn02379_c0), EC 5.4.2.2
   alpha-D-Hexose 1-phosphate ⇌ alpha-D-Hexose 6-phosphate  (cytosol)
   Genes: ABXX02000001_1_243

24. ITP:D-glucose 6-phosphotransferase (rxn15058_c0), EC 2.7.1.1, 2.7.1.2
   ITP + ALPHA-D-GLUCOSE → H+ + IDP + 6-O-phosphonato-alpha-D-glucopyranose  (cytosol)
   Genes: ABXX02000003_1_392

25. ITP:D-glucose 6-phosphotransferase (rxn15059_c0), EC 2.7.1.1, 2.7.1.2
   beta-D-Glucose + ITP → H+ + IDP + beta-D-Glucose 6-phosphate  (cytosol)
   Genes: ABXX02000003_1_392

26. ATP:D-fructose 6-phosphotransferase (rxn15081_c0), EC 2.7.1.1, 2.7.1.2
   ATP + D-Fructose → H+ + ADP + 6-O-phosphonato-beta-D-fructofuranose  (cytosol)
   Genes: ABXX02000003_1_392

27. ITP:D-fructose 6-phosphotransferase (rxn15084_c0), EC 2.7.1.1, 2.7.1.2
   D-Fructose + ITP → H+ + IDP + 6-O-phosphonato-beta-D-fructofuranose  (cytosol)
   Genes: ABXX02000003_1_392

28. D-Ribose 1,5-phosphomutase (rxn15115_c0), EC 5.4.2.2
   Ribose 1-phosphate ⇌ alpha-D-Ribose 5-phosphate  (cytosol)
   Genes: ABXX02000001_1_243

29. dATP:D-glucose 6-phosphotransferase (rxn15148_c0), EC 2.7.1.1, 2.7.1.2
   dATP + ALPHA-D-GLUCOSE → H+ + dADP + 6-O-phosphonato-alpha-D-glucopyranose  (cytosol)
   Genes: ABXX02000003_1_392

30. dATP:D-glucose 6-phosphotransferase (rxn15149_c0), EC 2.7.1.1, 2.7.1.2
   beta-D-Glucose + dATP → H+ + dADP + beta-D-Glucose 6-phosphate  (cytosol)
   Genes: ABXX02000003_1_392

31. dATP:D-fructose 6-phosphotransferase (rxn15150_c0), EC 2.7.1.1, 2.7.1.2
   D-Fructose + dATP → H+ + dADP + 6-O-phosphonato-beta-D-fructofuranose  (cytosol)
   Genes: ABXX02000003_1_392

32. ATP:D-mannose 6-phosphotransferase (rxn15173_c0), EC 2.7.1.1, 2.7.1.2
   ATP + ALPHA-D-MANNOSE → H+ + ADP + D-mannose-6-phosphate  (cytosol)
   Genes: ABXX02000003_1_392

33. ATP:D-mannose 6-phosphotransferase (rxn15174_c0), EC 2.7.1.1, 2.7.1.2
   ATP + beta-D-Mannose → H+ + ADP + D-mannose-6-phosphate  (cytosol)
   Genes: ABXX02000003_1_392

34. ITP:D-mannose 6-phosphotransferase (rxn15175_c0), EC 2.7.1.1, 2.7.1.2
   ITP + ALPHA-D-MANNOSE → H+ + IDP + D-mannose-6-phosphate  (cytosol)
   Genes: ABXX02000003_1_392

35. ITP:D-mannose 6-phosphotransferase (rxn15176_c0), EC 2.7.1.1, 2.7.1.2
   ITP + beta-D-Mannose → H+ + IDP + D-mannose-6-phosphate  (cytosol)
   Genes: ABXX02000003_1_392

36. dATP:D-mannose 6-phosphotransferase (rxn15180_c0), EC 2.7.1.1, 2.7.1.2
   dATP + ALPHA-D-MANNOSE → H+ + dADP + D-mannose-6-phosphate  (cytosol)
   Genes: ABXX02000003_1_392

37. dATP:D-mannose 6-phosphotransferase (rxn15181_c0), EC 2.7.1.1, 2.7.1.2
   dATP + beta-D-Mannose → H+ + dADP + D-mannose-6-phosphate  (cytosol)
   Genes: ABXX02000003_1_392

38. ATP:alpha-D-glucose 6-phosphotransferase (rxn15249_c0), EC 2.7.1.1, 2.7.1.2
   ATP + ALPHA-D-GLUCOSE → H+ + ADP + 6-O-phosphonato-alpha-D-glucopyranose  (cytosol)
   Genes: ABXX02000003_1_392

39. ATP:D-glucosamine 6-phosphotransferase (rxn15284_c0), EC 2.7.1.1, 2.7.1.2
   ATP + beta-D-Glucosamine → H+ + ADP + D-Glucosamine phosphate  (cytosol)
   Genes: ABXX02000003_1_392

40. ITP:D-glucosamine 6-phosphotransferase (rxn15287_c0), EC 2.7.1.1, 2.7.1.2
   ITP + beta-D-Glucosamine → H+ + IDP + D-Glucosamine phosphate  (cytosol)
   Genes: ABXX02000003_1_392

41. dATP:D-glucosamine 6-phosphotransferase (rxn15288_c0), EC 2.7.1.1, 2.7.1.2
   dATP + beta-D-Glucosamine → H+ + D-Glucosamine phosphate + dADP  (cytosol)
   Genes: ABXX02000003_1_392

42. ATP:D-fructose 6-phosphotransferase (rxn15435_c0), EC 2.7.1.1, 2.7.1.2
   ATP + FRUCTOSE → H+ + ADP + 6-O-phosphonato-beta-D-fructofuranose  (cytosol)
   Genes: ABXX02000003_1_392